One subsystem of MAG1 (Sahak212/metabolic_models), a genome-scale metabolic model of an organism or community that the file does not name: 4 reactions and 2 genes.

reaction | equation | compartment | EC | gene rule | PMID
5-Methyltetrahydropteroyltri-L-glutamate:L-homocysteine S-methyltransferase | Homocysteine + 5-Methyltetrahydropteroyltri-L-glutamate -> L-Methionine + Tetrahydropteroyltri-L-glutamate | cytosol | 2.1.1.14 | gnl_Prokka_MAG1_2_398225_397356 | -
ATP:L-methionine S-adenosyltransferase | H2O + ATP + L-Methionine -> H+ + Phosphate + PPi + S-Adenosyl-L-methionine | cytosol | 2.5.1.6, 2.4.2.13 | gnl_Prokka_MAG1_2_601887_603086 | -
5-methyltetrahydropteroyltri-L-glutamate:L-selenohomocysteine Se-methyltransferase | 5-Methyltetrahydropteroyltri-L-glutamate + Selenohomocysteine <-> Tetrahydropteroyltri-L-glutamate + Selenomethionine | cytosol | 2.1.1.13 | gnl_Prokka_MAG1_2_398225_397356 | -
ATP:L-selenomethione S-adenosyltransferase | H2O + ATP + Selenomethionine -> H+ + Phosphate + PPi + Se-Adenosylselenomethionine | cytosol | 2.5.1.6, 2.4.2.13 | gnl_Prokka_MAG1_2_601887_603086 | -

Subsystem: S-adenosyl-L-methionine salvage I